Butanoate metabolism in Bacteroides caccae (metagenomic species pangenome msp_0023)
Subsystem of Gut microbiome atlas model msp_0023, a genome-scale metabolic model of Bacteroides caccae (metagenomic species pangenome msp_0023). It holds 11 reactions.
The model file names no subsystems; reactions are grouped by the subsystem or pathway that their identifiers have in BiGG, VMH, KEGG or MetaCyc, so a group may be only a fragment of its pathway.

- NAD + CoA + Butanal => NADH + H+ + Butyryl-CoA in the cytosol. butyraldehyde:NAD+ oxidoreductase (CoA-acetylating) (EC 1.2.1.10, 1.2.1.57), no gene assigned.
- Phosphate + H+ + Butyryl-CoA <=> CoA + Butanoylphosphate in the cytosol. Butanoyl-CoA:orthophosphate butanoyltransferase (EC 2.3.1.19), no gene assigned.
- ADP + Butanoylphosphate => ATP + H+ + Butyrate in the cytosol. ATP:butyrate 1-phosphotransferase (EC 2.7.2.7), no gene assigned.
- NADH + H+ + 4-Oxobutanoate => NAD + 4-Hydroxybutanoate in the cytosol. 4-Hydroxybutanoate:NAD+ oxidoreductase (EC 1.1.1.61), no gene assigned.
- Acetyl-CoA + 4-Hydroxybutanoate <=> Acetate + 4-Hydroxybutyryl-CoA in the cytosol. acetyl-CoA: 4-hydroxybutanoate CoA transferase (EC 2.8.3.-), no gene assigned.
- 4-Hydroxybutyryl-CoA <=> H2O + 3-Butenoyl-CoA in the cytosol. 4-hydroxybutyryl-CoA dehydratase (EC 4.2.1.120), no gene assigned.
- 3-Butenoyl-CoA <=> Crotonyl-CoA in the cytosol. Vinylacetyl-CoA delta3-delta2-isomerase (EC 5.3.3.3), no gene assigned.
- NADH + H+ + DTYL => NAD + ACTN in the cytosol. Acetoin:NAD+ oxidoreductase (EC 1.1.1.5, 1.1.1.4), no gene assigned.
- NADH + H+ + ACTN => NAD + (S,S)-2,3-Butanediol in the cytosol. (S,S)-Butane-2,3-diol:NAD+ oxidoreductase (EC 1.1.1.76), no gene assigned.
- NADH + H+ + Butanal => NAD + n-Butanol in the cytosol. rxn02527 (EC 1.1.1.-), no gene assigned.
- NADPH + H+ + Butanal <=> NADP + n-Butanol in the cytosol. rxn02528 (EC 1.1.1.-), no gene assigned.